Histidine metabolism - Hydrogenobaculum sp. HO
KEGG pathway hho00340
Organism: Hydrogenobaculum sp. HO (Prokaryotes > Bacteria > Aquificota > Hydrogenobaculum)
Projected from a reference pathway through KEGG orthologs, so not all of it need apply to this organism.
Class: Metabolism > Amino acid metabolism

Histidine biosynthesis, PRPP => histidine (module M00026, partly present)
1) 5-Phospho-alpha-D-ribose 1-diphosphate <=> 1-(5-Phospho-D-ribosyl)-ATP. 1-(5-Phospho-D-ribosyl)-ATP + Diphosphate <=> ATP + 5-Phospho-alpha-D-ribose 1-diphosphate (R01071, EC 2.4.2.17). Catalysed by ATP phosphoribosyltransferase: HydHO_0621; ATP phosphoribosyltransferase regulatory subunit: HydHO_0429.
2) 1-(5-Phospho-D-ribosyl)-ATP => Phosphoribosyl-AMP. 1-(5-Phospho-D-ribosyl)-ATP + H2O <=> Phosphoribosyl-AMP + Diphosphate (R04035, EC 3.6.1.31). Catalysed by phosphoribosyl-AMP cyclohydrolase / phosphoribosyl-ATP pyrophosphohydrolase: HydHO_0860.
3) Phosphoribosyl-AMP => 5-(5-Phospho-D-ribosylaminoformimino)-1-(5-phosphoribosyl)-imidazole-4-carboxamide. Phosphoribosyl-AMP + H2O <=> 5-(5-Phospho-D-ribosylaminoformimino)-1-(5-phosphoribosyl)-imidazole-4-carboxamide (R04037, EC 3.5.4.19). Catalysed by phosphoribosyl-AMP cyclohydrolase / phosphoribosyl-ATP pyrophosphohydrolase: HydHO_0860.
4) 5-(5-Phospho-D-ribosylaminoformimino)-1-(5-phosphoribosyl)-imidazole-4-carboxamide <=> N-(5'-Phospho-D-1'-ribulosylformimino)-5-amino-1-(5''-phospho-D-ribosyl)-4-imidazolecarboxamide (R04640, EC 5.3.1.16). Catalysed by phosphoribosylformimino-5-aminoimidazole carboxamide ribotide isomerase: HydHO_0795.
5) N-(5'-Phospho-D-1'-ribulosylformimino)-5-amino-1-(5''-phospho-D-ribosyl)-4-imidazolecarboxamide => D-erythro-1-(Imidazol-4-yl)glycerol 3-phosphate. N-(5'-Phospho-D-1'-ribulosylformimino)-5-amino-1-(5''-phospho-D-ribosyl)-4-imidazolecarboxamide + L-Glutamine <=> D-erythro-1-(Imidazol-4-yl)glycerol 3-phosphate + 1-(5'-Phosphoribosyl)-5-amino-4-imidazolecarboxamide + L-Glutamate (R04558, EC 4.3.2.10). Catalysed by imidazole glycerol-phosphate synthase subunit HisF: HydHO_0438; imidazole glycerol-phosphate synthase subunit HisH: HydHO_1366.
6) D-erythro-1-(Imidazol-4-yl)glycerol 3-phosphate => 3-(Imidazol-4-yl)-2-oxopropyl phosphate. D-erythro-1-(Imidazol-4-yl)glycerol 3-phosphate <=> 3-(Imidazol-4-yl)-2-oxopropyl phosphate + H2O (R03457, EC 4.2.1.19). Catalysed by imidazoleglycerol-phosphate dehydratase: HydHO_0356.
7) 3-(Imidazol-4-yl)-2-oxopropyl phosphate <=> L-Histidinol phosphate. L-Histidinol phosphate + 2-Oxoglutarate <=> 3-(Imidazol-4-yl)-2-oxopropyl phosphate + L-Glutamate (R03243, EC 2.6.1.9). Catalysed by histidinol-phosphate aminotransferase: HydHO_1089.
8) L-Histidinol phosphate => L-Histidinol. Reaction R03013. No gene is listed for this step.
9) L-Histidinol => L-Histidinal. L-Histidinol + NAD+ <=> L-Histidinal + NADH + H+ (R03012, EC 1.1.1.23). Catalysed by histidinol dehydrogenase: HydHO_0887.
10) L-Histidinal => L-Histidine. L-Histidinal + H2O + NAD+ <=> L-Histidine + NADH + H+ (R01163, EC 1.1.1.23). Catalysed by histidinol dehydrogenase: HydHO_0887.
